# Cardiolipin Biosynthesis CL(10:0/12:0/a-13:0/i-16:0) (SMP0176694, PW178386)

Organism: Homo sapiens
Category: Metabolic

## Description
Cardiolipin (CL) is an important component of the inner mitochondrial membrane where it constitutes about 20% of the total lipid composition. It is essential for the optimal function of numerous enzymes that are involved in mitochondrial energy metabolism (Wikipedia). Cardiolipin biosynthesis occurs mainly in the mitochondria, but there also exists an alternative synthesis route for CDP-diacylglycerol that takes place in the endoplasmic reticulum. This second route may supplement this pathway. All membrane-localized enzymes are coloured dark green in the image. First, dihydroxyacetone phosphate (or glycerone phosphate) from glycolysis is used by the cytosolic enzyme glycerol-3-phosphate dehydrogenase [NAD(+)] to synthesize sn-glycerol 3-phosphate. Second, the mitochondrial outer membrane enzyme glycerol-3-phosphate acyltransferase esterifies an acyl-group to the sn-1 position of sn-glycerol 3-phosphate to form 1-acyl-sn-glycerol 3-phosphate (lysophosphatidic acid or LPA). Third, the enzyme 1-acyl-sn-glycerol-3-phosphate acyltransferase converts LPA into phosphatidic acid (PA or 1,2-diacyl-sn-glycerol 3-phosphate) by esterifying an acyl-group to the sn-2 position of the glycerol backbone. PA is then transferred to the inner mitochondrial membrane to continue cardiolipin synthesis. Fourth, magnesium-dependent phosphatidate cytidylyltransferase catalyzes the conversion of PA into CDP-diacylglycerol. Fifth, CDP-diacylglycerol--glycerol-3-phosphate 3-phosphatidyltransferase synthesizes phosphatidylglycerophosphate (PGP). Sixth, phosphatidylglycerophosphatase and protein-tyrosine phosphatase dephosphorylates PGP to form phosphatidylglycerol (PG). Last, cardiolipin synthase catalyzes the synthesis of cardiolipin by transferring a phosphatidyl group from a second CDP-diacylglycerol to PG. It requires a divalent metal cation cofactor.

## Reactions among these elements
1. Dihydroxyacetone phosphate + NADH => Glycerol 3-phosphate + NAD; catalyst: Glycerol-3-phosphate dehydrogenase [NAD(+)], cytoplasmic (GPD1)
2. Decanoyl-CoA + Glycerol 3-phosphate => Coenzyme A + LysoPA(10:0/0:0); catalyst: Glycerol-3-phosphate acyltransferase (GPAM), glycerol-3-phosphate acyltransferase
3. LysoPA(10:0/0:0) + Lauroyl-CoA => Coenzyme A + PA(10:0/12:0); catalyst: 1-Acyl-sn-glycerol-3-phosphate acyltransferase epsilon

## Proteins
Glycerol-3-phosphate dehydrogenase [NAD(+)], cytoplasmic (GPD1, P21695); 1-Acyl-sn-glycerol-3-phosphate acyltransferase epsilon (AGPAT5, Q9NUQ2); Phosphatidate cytidylyltransferase 2 (CDS2, O95674); CDP-diacylglycerol--glycerol-3-phosphate 3-phosphatidyltransferase, mitochondrial (PGS1, Q32NB8); Phosphatidylglycerophosphatase and protein-tyrosine phosphatase 1 (PTPMT1, Q8WUK0); Cardiolipin synthase (CRLS1, Q9UJA2); Glycerol-3-phosphate acyltransferase

## Genes in the diagram
GPAM

## Metabolites
CDP-DG(10:0/12:0); CDP-DG(a-13:0/i-16:0); Coenzyme A; Cytidine monophosphate; Cytidine triphosphate; Decanoyl-CoA; Dihydroxyacetone phosphate; Glycerol 3-phosphate; Hydrogen Ion; Lauroyl-CoA; LysoPA(10:0/0:0); NAD; NADH; PA(10:0/12:0); PG(16:0/16:0); PGP(10:0/12:0); Phosphate; Pyrophosphate; Water

## References
PMID 16678169, PMID 21173190, PMID 22409430, PMID 18238778, PMID 16460752, PMID 24549054, PMID 7772607, PMID 14702039, PMID 17974005